One subsystem of 160422_test (tlawrence3/Tasmanian-Devil), a genome-scale metabolic model of Saccharomyces cerevisiae S288C: 15 reactions and 5 genes.
The model file names no subsystems; reactions are grouped by the subsystem or pathway that their identifiers have in BiGG, VMH, KEGG or MetaCyc, so a group may be only a fragment of its pathway.

reaction | equation | compartment | EC | gene rule | PMID
Chorismate pyruvate lyase | chorismate => 4_Hydroxybenzoate + Pyruvate | cytosol | 4.1.3.40 | - | -
Dihydrofolate synthase | ATP + Dihydropteroate + L_Glutamate => ADP + 7 8 Dihydrofolate + H + Phosphate | cytosol | 6.3.2.12, 6.3.2.17 | - | -
Dihydroneopterin triphosphate pyrophosphatase | 2 Amino 4 hydroxy 6 erythro 1 2 3 trihydroxypropyl dihydropteridine triphosphate + H2O => Dihydroneopterin_monophosphate + H + Diphosphate | cytosol | 3.6.1.67 | - | -
Isopentenyl-diphosphate D-isomerase | Isopentenyl_diphosphate <=> Dimethylallyl_diphosphate | cytosol | 5.3.3.2 | IDI1 | -
Dimethylallyltranstransferase | Dimethylallyl_diphosphate + Isopentenyl_diphosphate => Geranyl_diphosphate + Diphosphate | cytosol | 2.5.1.1 | ERG20 | -
Geranyltranstransferase | Geranyl_diphosphate + Isopentenyl_diphosphate => Farnesyl_diphosphate + Diphosphate | cytosol | 2.5.1.10 | ERG20 | -
NAD kinase | ATP + NAD+ => ADP + H + NADP+ | cytosol | 2.7.1.23 | UTR1 or YEF1 or POS5 | -
NADP phosphatase | H2O + NADP+ => NAD+ + Phosphate | cytosol | 3.1.3.-, 3.1.3.1, 3.1.3.2 | - | -
Pyrimidine phosphatase | 5 Amino 6 5 phosphoribitylamino uracil + H2O => 4 1 D Ribitylamino 5 aminouracil + Phosphate | cytosol | 3.1.3.-, 3.1.3.104 | - | -
Phosphopantothenate-cysteine ligase | D 4 Phosphopantothenate + CTP + L_Cysteine => N R 4 Phosphopantothenoyl L cysteine + CMP + H + Diphosphate | cytosol | 6.3.2.5 | - | -
Phosphopantothenoylcysteine decarboxylase | N R 4 Phosphopantothenoyl L cysteine + H => CO2 + Pantetheine 4 phosphate | cytosol | 4.1.1.36 | - | -
Pantetheine-phosphate adenylyltransferase | ATP + H + Pantetheine 4 phosphate => Dephospho_CoA + Diphosphate | cytosol | 2.7.7.3 | - | -
Dephospho-CoA kinase | ATP + Dephospho_CoA => ADP + Coenzyme_A + H | cytosol | 2.7.1.24 | - | -
Hypothetical enyme | H2O + Pyridoxamine 5 phosphate => Phosphate + Pyridoxamine | cytosol | 3.1.3.74 | - | -
Pyridoxamine kinase | ATP + Pyridoxamine => ADP + H + Pyridoxamine 5 phosphate | cytosol | 2.7.1.35 | - | -

Subsystem: Cofactor and Prosthetic Group Biosynthesis